De Novo Triacylglycerol Biosynthesis TG(8:0/10:0/a-25:0) (SMP0037155, PW038058)

Organism: Homo sapiens
Category: Metabolic

Reactions and transport
1. NADH + Dihydroxyacetone phosphate + Hydrogen Ion => NAD + Glycerol 3-phosphate; catalyst: Glycerol-3-phosphate dehydrogenase [NAD(+)], cytoplasmic (GPD1)
2. Octanoyl-CoA + Glycerol 3-phosphate => Coenzyme A + LPA(8:0/0:0); catalyst: Glycerol-3-phosphate acyltransferase 1, mitochondrial (GPAM)
3. LPA(8:0/0:0) + Decanoyl-CoA => Coenzyme A + PA(8:0/10:0); catalyst: 1-acyl-sn-glycerol-3-phosphate acyltransferase alpha (AGPAT1)
4. Water + PA(8:0/10:0) => Phosphate + DG(8:0/10:0/0:0); catalyst: Phosphatidate phosphatase LPIN1 (LPIN1)
5. Anteisopentacosanoyl-CoA + DG(8:0/10:0/0:0) => TG(8:0/10:0/a-25:0) + Coenzyme A; catalyst: Diacylglycerol O-acyltransferase 1 (DGAT1)

Linked pathways
Glycolysis via Dihydroxyacetone phosphate

Proteins
Glycerol-3-phosphate acyltransferase 1, mitochondrial (GPAM, Q9HCL2); Glycerol-3-phosphate dehydrogenase [NAD(+)], cytoplasmic (GPD1, P21695); 1-acyl-sn-glycerol-3-phosphate acyltransferase alpha (AGPAT1, Q99943); Diacylglycerol O-acyltransferase 1 (DGAT1, O75907); Phosphatidate phosphatase LPIN1 (LPIN1, Q14693)

Metabolites
Anteisopentacosanoyl-CoA; Coenzyme A; DG(8:0/10:0/0:0); Decanoyl-CoA; Dihydroxyacetone phosphate; Glycerol 3-phosphate; Hydrogen Ion; LPA(8:0/0:0); NAD; NADH; Octanoyl-CoA; PA(8:0/10:0); Phosphate; TG(8:0/10:0/a-25:0); Water

Summary
A triglyceride (TG, triacylglycerol, TAG, or triacylglyceride) is an ester derived from glycerol and three fatty acids. Triglycerides are the main constituents of body fat in humans and other animals, as well as vegetable fat. They are also present in the blood to enable the bidirectional transference of adipose fat and blood glucose from the liver, and are a major component of human skin oils. (Wikipedia) De novo biosynthesis of triglycerides is also known as the phosphatidic acid pathway, and it is mainly associated with the liver and adipose tissue. All membrane-localized enzymes are coloured dark green in the image. First, dihydroxyacetone phosphate (or glycerone phosphate) from glycolysis is used by the cytosolic enzyme glycerol-3-phosphate dehydrogenase [NAD(+)] to synthesize sn-glycerol 3-phosphate. Second, the mitochondrial outer membrane enzyme glycerol-3-phosphate acyltransferase esterifies an acyl-group to the sn-1 position of sn-glycerol 3-phosphate to form 1-acyl-sn-glycerol 3-phosphate (lysophosphatidic acid or LPA). The next three steps are localized to the endoplasmic reticulum membrane. The enzyme 1-acyl-sn-glycerol-3-phosphate acyltransferase converts LPA into phosphatidic acid (1,2-diacyl-sn-glycerol 3-phosphate) by esterifying an acyl-group to the sn-2 position of the glycerol backbone. Next, magnesium-dependent phosphatidate phosphatase catalyzes the conversion of phosphatidic acid into diacylglycerol. Last, the enzyme diacylglycerol O-acyltransferase synthesizes triacylglycerol from diacylglycerol and a fatty acyl-CoA.

References
PMID 18238778, PMID 21873652, PMID 16214399, PMID 8944226, PMID 24549054, PMID 7772607, PMID 14702039, PMID 17974005